# Pentose phosphate pathway - Calothrix sp. NIES-3974
KEGG pathway cals00030
Organism: Calothrix sp. NIES-3974 (Prokaryotes > Bacteria > Cyanobacteriota > Calothrix)
The steps and any description are KEGG's general ones. This genome's genes are matched to them by orthology.
Class: Metabolism > Carbohydrate metabolism

The pentose phosphate pathway is a process of glucose turnover that produces NADPH as reducing equivalents and pentoses as essential parts of nucleotides. There are two different phases in the pathway. One is irreversible oxidative phase in which glucose-6P is converted to ribulose-5P by oxidative decarboxylation, and NADPH is generated. The other is reversible non-oxidative phase in which phosphorylated sugars are interconverted to generate xylulose-5P, ribulose-5P, and ribose-5P. Phosphoribosyl pyrophosphate (PRPP) formed from ribose-5P is an activated compound used in the biosynthesis of histidine and purine/pyrimidine nucleotides. This pathway map also shows the Entner-Doudoroff pathway where 6-P-gluconate is dehydrated and then cleaved into pyruvate and glyceraldehyde-3P.

## Pentose phosphate pathway (Pentose phosphate cycle) (module M00004, complete in this genome)
(1) beta-D-Glucose 6-phosphate => D-Glucono-1,5-lactone 6-phosphate. beta-D-Glucose 6-phosphate + NADP+ <=> D-Glucono-1,5-lactone 6-phosphate + NADPH + H+ (R02736, EC 1.1.1.363, 1.1.1.49). Catalysed by glucose-6-phosphate 1-dehydrogenase: zwf (NIES3974_00880). Alternatively: beta-D-Glucose 6-phosphate + NAD+ <=> D-Glucono-1,5-lactone 6-phosphate + NADH + H+ (R10907, EC 1.1.1.363). Catalysed by glucose-6-phosphate 1-dehydrogenase: zwf.
(2) D-Glucono-1,5-lactone 6-phosphate => 6-Phospho-D-gluconate. D-Glucono-1,5-lactone 6-phosphate + H2O <=> 6-Phospho-D-gluconate (R02035, EC 3.1.1.31). Catalysed by 6-phosphogluconolactonase: NIES3974_16950.
(3) 6-Phospho-D-gluconate => D-Ribulose 5-phosphate. 6-Phospho-D-gluconate + NADP+ <=> D-Ribulose 5-phosphate + CO2 + NADPH + H+ (R01528, EC 1.1.1.44). Catalysed by 6-phosphogluconate dehydrogenase: NIES3974_21730. Alternatively: 6-Phospho-D-gluconate + NAD+ <=> D-Ribulose 5-phosphate + CO2 + NADH + H+ (R10221, EC 1.1.1.343). Catalysed by 6-phosphogluconate dehydrogenase: NIES3974_21730.
(4) D-Ribulose 5-phosphate <=> D-Xylulose 5-phosphate (R01529, EC 5.1.3.1). Catalysed by ribulose-phosphate 3-epimerase: NIES3974_27110.
(5) From the product of step 3: D-Ribulose 5-phosphate <=> D-Ribose 5-phosphate. D-Ribose 5-phosphate <=> D-Ribulose 5-phosphate (R01056, EC 5.3.1.6). Catalysed by ribose 5-phosphate isomerase A: NIES3974_41950.
(6) D-Ribose 5-phosphate + D-Xylulose 5-phosphate <=> Sedoheptulose 7-phosphate + D-Glyceraldehyde 3-phosphate. Sedoheptulose 7-phosphate + D-Glyceraldehyde 3-phosphate <=> D-Ribose 5-phosphate + D-Xylulose 5-phosphate (R01641, EC 2.2.1.1). Catalysed by transketolase: NIES3974_26280.
(7) Sedoheptulose 7-phosphate + D-Glyceraldehyde 3-phosphate <=> D-Erythrose 4-phosphate + D-Fructose 6-phosphate (R08575, EC 2.2.1.2). Catalysed by transaldolase: NIES3974_33980, tal (NIES3974_34460).
(8) D-Erythrose 4-phosphate + D-Xylulose 5-phosphate <=> D-Fructose 6-phosphate + D-Glyceraldehyde 3-phosphate. D-Fructose 6-phosphate + D-Glyceraldehyde 3-phosphate <=> D-Erythrose 4-phosphate + D-Xylulose 5-phosphate (R01067, EC 2.2.1.1). Catalysed by transketolase: NIES3974_26280.
(9) D-Fructose 6-phosphate <=> alpha-D-Glucose 6-phosphate. alpha-D-Glucose 6-phosphate <=> D-Fructose 6-phosphate (R13199, EC 5.3.1.9). Catalysed by glucose-6-phosphate isomerase: NIES3974_46500.
(10) alpha-D-Glucose 6-phosphate <=> beta-D-Glucose 6-phosphate (R02739, EC 5.3.1.9). Catalysed by glucose-6-phosphate isomerase: NIES3974_46500.

## Formaldehyde assimilation, ribulose monophosphate pathway (module M00345, partly present)
(1) D-Ribulose 5-phosphate + Formaldehyde <=> D-arabino-Hex-3-ulose 6-phosphate. Reaction R05338. No gene is listed for this step.
(2) D-arabino-Hex-3-ulose 6-phosphate <=> D-Fructose 6-phosphate. Reaction R05339. No gene is listed for this step.
(3) D-Fructose 6-phosphate => D-Fructose 1,6-bisphosphate. ATP + D-Fructose 6-phosphate <=> ADP + D-Fructose 1,6-bisphosphate (R00756, EC 2.7.1.11). Catalysed by ATP-dependent phosphofructokinase / diphosphate-dependent phosphofructokinase: NIES3974_05450.
(4) D-Fructose 1,6-bisphosphate <=> D-Glyceraldehyde 3-phosphate. D-Fructose 1,6-bisphosphate <=> Glycerone phosphate + D-Glyceraldehyde 3-phosphate (R01068, EC 4.1.2.13). Catalysed by fructose-bisphosphate aldolase, class II: fda (NIES3974_23550); fructose-bisphosphate aldolase, class I: NIES3974_05850.

## Further reactions
* 2-Dehydro-3-deoxy-6-phospho-D-gluconate <=> D-Glyceraldehyde 3-phosphate + Pyruvate (R05605, EC 4.1.2.14). Catalysed by 2-dehydro-3-deoxyphosphogluconate aldolase / (4S)-4-hydroxy-2-oxoglutarate aldolase: NIES3974_39960.
* D-Ribose 5-phosphate <=> 5-Phospho-alpha-D-ribose 1-diphosphate. ATP + D-Ribose 5-phosphate <=> AMP + 5-Phospho-alpha-D-ribose 1-diphosphate (R01049, EC 2.7.6.1). Catalysed by ribose-phosphate pyrophosphokinase: NIES3974_01430.
* D-Xylulose 5-phosphate => D-Glyceraldehyde 3-phosphate. D-Xylulose 5-phosphate + Orthophosphate <=> Acetyl phosphate + D-Glyceraldehyde 3-phosphate + H2O (R01621, EC 4.1.2.9). Catalysed by xylulose-5-phosphate/fructose-6-phosphate phosphoketolase: NIES3974_07360.
* D-Fructose 6-phosphate <=> D-Fructose 1,6-bisphosphate. Diphosphate + D-Fructose 6-phosphate <=> Orthophosphate + D-Fructose 1,6-bisphosphate (R00764, EC 2.7.1.90). Catalysed by ATP-dependent phosphofructokinase / diphosphate-dependent phosphofructokinase: NIES3974_05450.
* D-Fructose 1,6-bisphosphate => D-Fructose 6-phosphate. D-Fructose 1,6-bisphosphate + H2O <=> D-Fructose 6-phosphate + Orthophosphate (R00762, EC 3.1.3.11). Catalysed by fructose-1,6-bisphosphatase I: NIES3974_00870; fructose-1,6-bisphosphatase II / sedoheptulose-1,7-bisphosphatase: NIES3974_44300.
* alpha-D-Glucose 6-phosphate <=> beta-D-Fructose 6-phosphate (R02740, EC 5.3.1.9). Catalysed by glucose-6-phosphate isomerase: NIES3974_46500.
* D-Gluconic acid => 6-Phospho-D-gluconate. ATP + D-Gluconic acid <=> ADP + 6-Phospho-D-gluconate (R01737, EC 2.7.1.12). Catalysed by gluconokinase: NIES3974_37060.
* D-Ribose <=> D-Ribose 5-phosphate. ATP + D-Ribose <=> ADP + D-Ribose 5-phosphate (R01051, EC 2.7.1.15). Catalysed by ribokinase: NIES3974_27130.
* alpha-D-Ribose 1-phosphate <=> D-Ribose 5-phosphate (R01057, EC 5.4.2.2). Catalysed by phosphoglucomutase: NIES3974_20360.
* beta-D-Glucose <=> D-Glucono-1,5-lactone. beta-D-Glucose + NAD+ <=> D-Glucono-1,5-lactone + NADH + H+ (R01520, EC 1.1.1.47). Catalysed by glucose 1-dehydrogenase: NIES3974_05500.
* beta-D-Glucose <=> D-Glucono-1,5-lactone. beta-D-Glucose + NADP+ <=> D-Glucono-1,5-lactone + NADPH + H+ (R01521, EC 1.1.1.47). Catalysed by glucose 1-dehydrogenase: NIES3974_05500.
* 2-Deoxy-D-ribose 5-phosphate <=> D-Glyceraldehyde 3-phosphate. 2-Deoxy-D-ribose 5-phosphate <=> D-Glyceraldehyde 3-phosphate + Acetaldehyde (R01066, EC 4.1.2.4). Catalysed by deoxyribose-phosphate aldolase: NIES3974_35390.
* Deoxyribose <=> 2-Deoxy-D-ribose 5-phosphate. 2-Deoxy-D-ribose 5-phosphate + ADP <=> Deoxyribose + ATP (R02750, EC 2.7.1.15). Catalysed by ribokinase: NIES3974_27130.

## Modules complete in this genome
* Pentose phosphate pathway (Pentose phosphate cycle) (M00004)
* PRPP biosynthesis, ribose-5P => PRPP (M00005)
* Pentose phosphate pathway, oxidative phase, glucose-6P => ribulose-5P (M00006)
* Pentose phosphate pathway, non-oxidative phase, fructose-6P => ribose-5P (M00007)
